A KEGG organism pathway
Organism: Thermococcus celer (Prokaryotes > Archaea > Methanobacteriota > Thermococcus)
Derived from the reference map by orthology, which does not show that the pathway is active here.
Only part of this genome's gene assignments is listed here. (part 3 of 3)

## Further reactions
  (S)-1-Pyrroline-5-carboxylate <=> L-Proline. L-Proline + NAD+ <=> (S)-1-Pyrroline-5-carboxylate + NADH + H+ (R01248, EC 1.5.1.2). Catalysed by pyrroline-5-carboxylate reductase: A3L02_02970.
  GMP <=> Guanosine. GMP + H2O <=> Guanosine + Orthophosphate (R01227, EC 3.1.3.5). Catalysed by 5'/3'-nucleotidase: A3L02_02060.
  Phenylpyruvate <=> L-Phenylalanine. L-Phenylalanine + 2-Oxoglutarate <=> Phenylpyruvate + L-Glutamate (R00694, EC 2.6.1.1, 2.6.1.9). Catalysed by aspartate aminotransferase: A3L02_04745, A3L02_05740; histidinol-phosphate aminotransferase: A3L02_02960, A3L02_03955.
  4-Aminobutanoate <=> Succinate semialdehyde. 4-Aminobutanoate + 2-Oxoglutarate <=> Succinate semialdehyde + L-Glutamate (R01648, EC 2.6.1.19). Catalysed by 4-aminobutyrate aminotransferase: A3L02_02645, A3L02_06955, A3L02_07860.
  alpha-D-Glucose 6-phosphate <=> D-Glucose 1-phosphate. D-Glucose 1-phosphate <=> alpha-D-Glucose 6-phosphate (R00959, EC 5.4.2.2). Catalysed by phosphomannomutase / phosphoglucomutase: A3L02_00545.
  Ubiquinone + NADH + H+ => Ubiquinol + NAD+. Ubiquinone + NADH + H+ + 4 H+ <=> Ubiquinol + NAD+ + 4 H+ (R11945, EC 7.1.1.2). Catalysed by NADH-quinone oxidoreductase subunit B: A3L02_02610; NADH-quinone oxidoreductase subunit C: A3L02_02615; NADH-quinone oxidoreductase subunit D: A3L02_02620; NADH-quinone oxidoreductase subunit E: A3L02_00950; NADH-quinone oxidoreductase subunit F: A3L02_00945; NADH-quinone oxidoreductase subunit H: A3L02_02605; NADH-quinone oxidoreductase subunit I: A3L02_02625; NADH-quinone oxidoreductase subunit M: A3L02_02600.
  D-Ribose 5-phosphate <=> 5-Phospho-alpha-D-ribose 1-diphosphate. ATP + D-Ribose 5-phosphate <=> AMP + 5-Phospho-alpha-D-ribose 1-diphosphate (R01049, EC 2.7.6.1). Catalysed by ribose-phosphate pyrophosphokinase: A3L02_05880.
  ADP + Orthophosphate <=> ATP + H2O. ATP + H2O <=> ADP + Orthophosphate (R00086, EC 3.6.1.15). Catalysed by nucleoside-triphosphatase: A3L02_03170.
  D-Ribose 5-phosphate + D-Glyceraldehyde 3-phosphate + L-Glutamine <=> Pyridoxal phosphate. D-Ribose 5-phosphate + D-Glyceraldehyde 3-phosphate + L-Glutamine <=> Pyridoxal phosphate + L-Glutamate + 3 H2O + Orthophosphate (R10089, EC 4.3.3.6). Catalysed by pyridoxal 5'-phosphate synthase pdxS subunit: A3L02_01385; pyridoxal 5'-phosphate synthase pdxT subunit: A3L02_01390.
  3-Oxostearoyl-[acp] <=> (3R)-3-Hydroxyoctadecanoyl-[acyl-carrier protein]. 3-Oxostearoyl-[acp] + NADPH + H+ <=> (3R)-3-Hydroxyoctadecanoyl-[acyl-carrier protein] + NADP+ (R07763, EC 1.1.1.100). Catalysed by 3-oxoacyl-[acyl-carrier protein] reductase: A3L02_03120, A3L02_03830, A3L02_09015.
  Octanoic acid <=> [Lipoyl-carrier protein E2]-N6-octanoyl-L-lysine. ATP + Octanoic acid + Lipoyl-carrier protein E2 <=> [Lipoyl-carrier protein E2]-N6-octanoyl-L-lysine + AMP + Diphosphate (R12429, EC 6.3.1.20). Catalysed by lipoate---protein ligase: A3L02_02525, A3L02_07645.
  3-Oxopropanoate <=> beta-Alanine. beta-Alanine + 2-Oxoglutarate <=> 3-Oxopropanoate + L-Glutamate (R00908, EC 2.6.1.19). Catalysed by 4-aminobutyrate aminotransferase: A3L02_02645, A3L02_06955, A3L02_07860.
  L-Glutamate <=> L-Glutamine. L-Glutamine + H2O <=> L-Glutamate + Ammonia (R00256, EC 3.5.1.2). Catalysed by phosphoribosylformylglycinamidine synthase subunit PurQ / glutaminase: A3L02_01440.
  2-Oxoglutarate <=> L-Glutamate. 2 L-Glutamate + NADP+ <=> L-Glutamine + 2-Oxoglutarate + NADPH + H+ (R00114, EC 1.4.1.13). Catalysed by glutamate synthase (NADPH) small chain: A3L02_04330, A3L02_04850.
  2-Oxoglutarate <=> L-Glutamate. L-Glutamate + NAD+ + H2O <=> 2-Oxoglutarate + Ammonia + NADH + H+ (R00243, EC 1.4.1.3). Catalysed by glutamate dehydrogenase (NAD(P)+): A3L02_09950.
  (4R)-4-Hydroxy-2-oxoglutarate <=> L-erythro-4-Hydroxyglutamate. L-erythro-4-Hydroxyglutamate + 2-Oxoglutarate <=> (4R)-4-Hydroxy-2-oxoglutarate + L-Glutamate (R05052, EC 2.6.1.1). Catalysed by aspartate aminotransferase: A3L02_04745, A3L02_05740.
  Glycine <=> L-2-Amino-3-oxobutanoic acid. Acetyl-CoA + Glycine <=> CoA + L-2-Amino-3-oxobutanoic acid (R00371, EC 2.3.1.29). Catalysed by glycine C-acetyltransferase: A3L02_05930.
  L-Threonine <=> L-2-Amino-3-oxobutanoic acid. L-Threonine + NAD+ <=> L-2-Amino-3-oxobutanoic acid + NADH + H+ (R01465, EC 1.1.1.103). Catalysed by threonine 3-dehydrogenase: tdh (A3L02_09355).
  Ammonia <=> Carbamoyl phosphate. ATP + Ammonia + HCO3- <=> ADP + Carbamoyl phosphate + H2O (R00150, EC 2.7.2.2). Catalysed by carbamate kinase: A3L02_06435.
  L-Aspartate <=> D-Aspartate (R00491, EC 5.1.1.13). Catalysed by aspartate racemase: A3L02_04030, A3L02_05190.
  Acetate <=> Acetyl-CoA. ATP + Acetate + CoA <=> ADP + Acetyl-CoA + Orthophosphate (R00229, EC 6.2.1.13). Catalysed by acetate---CoA ligase (ADP-forming) subunit alpha: A3L02_03660, A3L02_04620, A3L02_07300, A3L02_08600; acetate---CoA ligase (ADP-forming) subunit beta: A3L02_00230, A3L02_03665.
  alpha-D-Ribose 1,2-cyclic phosphate 5-phosphate <=> D-Ribose 1,5-bisphosphate. alpha-D-Ribose 1,2-cyclic phosphate 5-phosphate + H2O <=> D-Ribose 1,5-bisphosphate (R10205, EC 3.1.4.55). Catalysed by phosphoribosyl 1,2-cyclic phosphate phosphodiesterase: A3L02_08740.
  Acetyl phosphate <=> Acetate. Acetyl phosphate + H2O <=> Acetate + Orthophosphate (R00317, EC 3.6.1.7). Catalysed by acylphosphatase: A3L02_06745.
  L-Cysteate <=> 3-Sulfopyruvate. L-Cysteate + 2-Oxoglutarate <=> 3-Sulfopyruvate + L-Glutamate (R02433, EC 2.6.1.1). Catalysed by aspartate aminotransferase: A3L02_04745, A3L02_05740.
  3-Sulfinylpyruvate <=> 3-Sulfino-L-alanine. 3-Sulfino-L-alanine + 2-Oxoglutarate <=> 3-Sulfinylpyruvate + L-Glutamate (R02619, EC 2.6.1.1). Catalysed by aspartate aminotransferase: A3L02_04745, A3L02_05740.
  Mercaptopyruvate <=> L-Cysteine. L-Cysteine + 2-Oxoglutarate <=> Mercaptopyruvate + Glutamate (R00896, EC 2.6.1.1). Catalysed by aspartate aminotransferase: A3L02_04745, A3L02_05740.
  Phosphoenolpyruvate <=> Pyruvate. Nucleoside triphosphate + Pyruvate <=> NDP + Phosphoenolpyruvate (R02320, EC 2.7.1.40). Catalysed by pyruvate kinase: A3L02_05135.
  Oxaloacetate <=> L-Aspartate. L-Aspartate + H2O + Oxygen <=> Oxaloacetate + Ammonia + Hydrogen peroxide (R00357, EC 1.4.3.16). Catalysed by L-aspartate oxidase: A3L02_01330.
  Oxaloacetate <=> Pyruvate. Oxaloacetate + 2 Sodium cation <=> Pyruvate + CO2 + 2 Sodium cation (R12212, EC 7.2.4.2). Catalysed by carboxybiotin decarboxylase: A3L02_01045.
  Glyoxylate <=> Glycolate. Glycolate + NAD+ <=> Glyoxylate + NADH + H+ (R00717, EC 1.1.1.26). Catalysed by glyoxylate reductase: A3L02_02200, A3L02_03280.
  D-Glutamate <=> D-Glutamine. D-Glutamine + H2O <=> D-Glutamate + Ammonia (R01579, EC 3.5.1.2). Catalysed by phosphoribosylformylglycinamidine synthase subunit PurQ / glutaminase: A3L02_01440.
  5'-Methylthioadenosine <=> 5'-S-Methyl-5'-thioinosine. 5'-Methylthioadenosine + H2O <=> 5'-S-Methyl-5'-thioinosine + Ammonia (R09660, EC 3.5.4.31). Catalysed by 5-methylthioadenosine/S-adenosylhomocysteine deaminase: A3L02_03425, A3L02_07355.
  GDP <=> GTP. GTP + Pyruvate <=> GDP + Phosphoenolpyruvate (R00430, EC 2.7.1.40). Catalysed by pyruvate kinase: A3L02_05135.
  GTP <=> 3',5'-Cyclic GMP. GTP <=> 3',5'-Cyclic GMP + Diphosphate (R00434, EC 4.6.1.1). Catalysed by adenylate cyclase, class 2: A3L02_04055, A3L02_09550.
  Xanthosine 5'-phosphate <=> Xanthosine. Xanthosine 5'-phosphate + H2O <=> Xanthosine + Orthophosphate (R02719, EC 3.1.3.5). Catalysed by 5'/3'-nucleotidase: A3L02_02060.
  dGTP <=> dGMP. dGTP + H2O <=> dGMP + Diphosphate (R01855, EC 3.6.1.-). Catalysed by XTP/dITP diphosphohydrolase: A3L02_07905.
  Deoxyguanosine <=> dGMP. dGMP + H2O <=> Deoxyguanosine + Orthophosphate (R01968, EC 3.1.3.5). Catalysed by 5'/3'-nucleotidase: A3L02_02060.
  GTP <=> 7,8-Dihydroneopterin 2',3'-cyclic phosphate. GTP + H2O <=> 7,8-Dihydroneopterin 2',3'-cyclic phosphate + Formate + Diphosphate (R10348, EC 3.5.4.39). Catalysed by GTP cyclohydrolase IV: A3L02_08360.
  Dihydroneopterin phosphate <=> 6-(Hydroxymethyl)-7,8-dihydropterin. Dihydroneopterin phosphate <=> 6-(Hydroxymethyl)-7,8-dihydropterin + Glycolaldehyde phosphate (R11718, EC 4.1.2.59). Catalysed by dihydroneopterin phosphate aldolase: A3L02_02165.
  GTP <=> dGTP. GTP + Formate <=> dGTP + CO2 + H2O (R11633, EC 1.1.98.6). Catalysed by ribonucleoside-triphosphate reductase (formate): A3L02_04000.
  Adenylyl sulfate <=> P1,P4-Bis(5'-adenosyl)tetraphosphate. Adenylyl sulfate + ATP <=> Sulfate + P1,P4-Bis(5'-adenosyl)tetraphosphate (R01618, EC 2.7.7.53). Catalysed by ATP adenylyltransferase: A3L02_01105, A3L02_09165.
  P1,P4-Bis(5'-adenosyl)tetraphosphate <=> ADP. ADP + ATP <=> Orthophosphate + P1,P4-Bis(5'-adenosyl)tetraphosphate (R00126, EC 2.7.7.53). Catalysed by ATP adenylyltransferase: A3L02_01105, A3L02_09165.
  ATP <=> 3',5'-Cyclic AMP. ATP <=> 3',5'-Cyclic AMP + Diphosphate (R00089, EC 4.6.1.1). Catalysed by adenylate cyclase, class 2: A3L02_04055, A3L02_09550.
  dATP <=> dADP. dATP + Pyruvate <=> dADP + Phosphoenolpyruvate (R01138, EC 2.7.1.40). Catalysed by pyruvate kinase: A3L02_05135.
  dADP <=> dAMP. ATP + dAMP <=> ADP + dADP (R01547, EC 2.7.4.3). Catalysed by adenylate kinase: A3L02_00775, A3L02_08470, A3L02_09940; adenylate kinase: A3L02_02225.
  dAMP <=> Deoxyadenosine. dAMP + H2O <=> Deoxyadenosine + Orthophosphate (R02088, EC 3.1.3.5). Catalysed by 5'/3'-nucleotidase: A3L02_02060.
  ATP <=> dATP. ATP + Formate <=> dATP + CO2 + H2O (R11634, EC 1.1.98.6). Catalysed by ribonucleoside-triphosphate reductase (formate): A3L02_04000.
  Hydrogen sulfide <=> Sulfur. Hydrogen sulfide + NAD+ <=> Sulfur + NADH + H+ (R10419, EC 1.8.1.18). Catalysed by CoA-dependent NAD(P)H sulfur oxidoreductase: A3L02_00375.
  Hydrogen sulfide <=> Sulfur. Hydrogen sulfide + NADP+ <=> Sulfur + NADPH + H+ (R10438, EC 1.8.1.18). Catalysed by CoA-dependent NAD(P)H sulfur oxidoreductase: A3L02_00375.
  Cob(I)yrinate a,c diamide <=> Adenosyl cobyrinate a,c diamide. Cob(I)yrinate a,c diamide + ATP <=> Adenosyl cobyrinate a,c diamide + Triphosphate (R05220, EC 2.5.1.17). Catalysed by cob(I)alamin adenosyltransferase: A3L02_04235; cob(I)alamin adenosyltransferase: A3L02_07580.
  3-Methyl-2-oxobutanoic acid <=> L-Valine. L-Valine + Pyruvate <=> 3-Methyl-2-oxobutanoic acid + L-Alanine (R01215, EC 2.6.1.66). Catalysed by alanine-synthesizing transaminase: A3L02_00620.
  2-Oxobutanoate <=> Propanoyl-CoA. 2 Oxidized ferredoxin + 2-Oxobutanoate + CoA <=> 2 Reduced ferredoxin + Propanoyl-CoA + CO2 + 2 H+ (R01199, EC 1.2.7.1). Catalysed by pyruvate ferredoxin oxidoreductase alpha subunit: porA; pyruvate ferredoxin oxidoreductase beta subunit: A3L02_06785; pyruvate ferredoxin oxidoreductase delta subunit: porD; 2-oxoisovalerate/pyruvate ferredoxin oxidoreductase gamma subunit: A3L02_06815.
  (S)-3-Methyl-2-oxopentanoic acid <=> (S)-2-Methylbutanoyl-CoA. (S)-3-Methyl-2-oxopentanoic acid + CoA + 2 Oxidized ferredoxin <=> (S)-2-Methylbutanoyl-CoA + CO2 + 2 Reduced ferredoxin + H+ (R08567, EC 1.2.7.7). Catalysed by 2-oxoisovalerate ferredoxin oxidoreductase alpha subunit: porA (A3L02_06805); 2-oxoisovalerate ferredoxin oxidoreductase beta subunit: A3L02_06800; 2-oxoisovalerate ferredoxin oxidoreductase delta subunit: vorD (A3L02_06810); 2-oxoisovalerate/pyruvate ferredoxin oxidoreductase gamma subunit: A3L02_06815.
  D-Fructose <=> D-Fructose 6-phosphate. ATP + D-Fructose <=> ADP + D-Fructose 6-phosphate (R00760, EC 2.7.1.4). Catalysed by fructokinase: A3L02_05580.
  D-Fructose 1-phosphate <=> Glycerone phosphate. D-Fructose 1-phosphate <=> Glycerone phosphate + D-Glyceraldehyde (R02568, EC 4.1.2.13). Catalysed by fructose 1,6-bisphosphate aldolase/phosphatase: A3L02_06470; fructose-bisphosphate aldolase, class I: A3L02_03020.
  D-Fructose 1-phosphate <=> D-Fructose 1,6-bisphosphate. ATP + D-Fructose 1-phosphate <=> ADP + D-Fructose 1,6-bisphosphate (R13203, EC 2.7.1.56). Catalysed by 1-phosphofructokinase: A3L02_01370.
  D-Fructose <=> D-Fructose 1-phosphate. Protein N(pi)-phospho-L-histidine + D-Fructose <=> Protein histidine + D-Fructose 1-phosphate (R03232, EC 2.7.1.202). Catalysed by fructose PTS system EIIBC or EIIC component: A3L02_01360.
  beta-D-Glucose <=> beta-D-Glucose 6-phosphate. beta-D-Glucose + ADP <=> beta-D-Glucose 6-phosphate + AMP (R09086, EC 2.7.1.147). Catalysed by ADP-dependent phosphofructokinase/glucokinase: A3L02_00520, A3L02_03710.
  CMP <=> Cytidine. CMP + H2O <=> Cytidine + Orthophosphate (R00511, EC 3.1.3.5). Catalysed by 5'/3'-nucleotidase: A3L02_02060.
  CMP <=> Cytidine. ATP + Cytidine <=> ADP + CMP (R00513, EC 2.7.1.213). Catalysed by cytidine kinase: A3L02_07180.
  CDP <=> CMP. ATP + CMP <=> ADP + CDP (R00512, EC 2.7.4.25). Catalysed by CMP/dCMP kinase: A3L02_00760.
  dCTP <=> dUTP. dCTP + H2O <=> dUTP + Ammonia (R02325, EC 3.5.4.13). Catalysed by dCTP deaminase: A3L02_09645.
  dUDP <=> dUMP. ATP + dUMP <=> ADP + dUDP (R02098, EC 2.7.4.9). Catalysed by dTMP kinase: A3L02_09700.
  dUMP <=> dCMP. dCMP + H2O <=> dUMP + Ammonia (R01663, EC 3.5.4.12). Catalysed by dCMP deaminase: A3L02_05770.
  dUTP <=> UTP. UTP + Formate <=> dUTP + CO2 + H2O (R11635, EC 1.1.98.6). Catalysed by ribonucleoside-triphosphate reductase (formate): A3L02_04000.
  CTP <=> dCTP. CTP + Formate <=> dCTP + CO2 + H2O (R11636, EC 1.1.98.6). Catalysed by ribonucleoside-triphosphate reductase (formate): A3L02_04000.
  Glutaconyl-1-CoA <=> Crotonoyl-CoA. Glutaconyl-1-CoA <=> Crotonoyl-CoA + CO2 (R03028, EC 1.3.8.6, 7.2.4.5). Catalysed by carboxybiotin decarboxylase: A3L02_01045.
  L-Serine <=> 5,10-Methylenetetrahydromethanopterin. L-Serine + 5,6,7,8-Tetrahydromethanopterin <=> 5,10-Methylenetetrahydromethanopterin + Glycine + H2O (R09099, EC 2.1.2.1). Catalysed by glycine hydroxymethyltransferase: A3L02_05310.
  Hydroxyproline <=> L-1-Pyrroline-3-hydroxy-5-carboxylate. Hydroxyproline + NAD+ <=> L-1-Pyrroline-3-hydroxy-5-carboxylate + NADH + H+ (R03291, EC 1.5.1.2). Catalysed by pyrroline-5-carboxylate reductase: A3L02_02970.
  Hydroxyproline <=> L-1-Pyrroline-3-hydroxy-5-carboxylate. Hydroxyproline + NADP+ <=> L-1-Pyrroline-3-hydroxy-5-carboxylate + NADPH + H+ (R03293, EC 1.5.1.2). Catalysed by pyrroline-5-carboxylate reductase: A3L02_02970.
  alpha-D-Ribose 1-phosphate <=> D-Ribose 5-phosphate (R01057, EC 5.4.2.2, 5.4.2.7). Catalysed by phosphomannomutase / phosphoglucomutase: A3L02_00545; phosphopentomutase: A3L02_08100.
  UMP <=> Uridine. UMP + H2O <=> Uridine + Orthophosphate (R00963, EC 3.1.3.5). Catalysed by 5'/3'-nucleotidase: A3L02_02060.
  UMP <=> Uracil. UMP + Diphosphate <=> Uracil + 5-Phospho-alpha-D-ribose 1-diphosphate (R00966, EC 2.4.2.9). Catalysed by uracil phosphoribosyltransferase: A3L02_00335.
  Riboflavin <=> FMN. CTP + Riboflavin <=> CDP + FMN (R08574, EC 2.7.1.161). Catalysed by riboflavin kinase, archaea type: A3L02_02250.
  Thiamin diphosphate <=> Thiamin monophosphate. Thiamin diphosphate + H2O <=> Thiamin monophosphate + Orthophosphate (R00615, EC 3.6.1.15). Catalysed by nucleoside-triphosphatase: A3L02_03170.
  Thiamin diphosphate <=> Thiamin triphosphate. Thiamin diphosphate + ADP <=> Thiamin triphosphate + AMP (R11319, EC 2.7.4.3). Catalysed by adenylate kinase: A3L02_00775, A3L02_08470, A3L02_09940.
  Inositol 1-phosphate <=> myo-Inositol. Inositol 1-phosphate + H2O <=> myo-Inositol + Orthophosphate (R01185, EC 3.1.3.25). Catalysed by myo-inositol-1(or 4)-monophosphatase: A3L02_04970.
  Adenosyl cobyrinate hexaamide <=> Adenosyl cobinamide. Adenosyl cobyrinate hexaamide + (R)-1-Aminopropan-2-ol <=> Adenosyl cobinamide + H2O (R05226, EC 3.5.1.90). Catalysed by adenosylcobinamide hydrolase: A3L02_03895.
  Nicotinate D-ribonucleotide <=> Nicotinate. Nicotinate D-ribonucleotide + Diphosphate + ADP + Orthophosphate <=> Nicotinate + 5-Phospho-alpha-D-ribose 1-diphosphate + ATP + H2O + H+ (R01724, EC 6.3.4.21). Catalysed by nicotinate phosphoribosyltransferase: A3L02_04345.
  Nicotinate <=> Nicotinamide. Nicotinamide + H2O <=> Nicotinate + Ammonia (R01268, EC 3.5.1.19). Catalysed by nicotinamidase/pyrazinamidase: A3L02_01140.
  Nicotinate D-ribonucleotide <=> Nicotinate D-ribonucleoside. Nicotinate D-ribonucleotide + H2O <=> Nicotinate D-ribonucleoside + Orthophosphate (R03346, EC 3.1.3.5). Catalysed by 5'/3'-nucleotidase: A3L02_02060.
  NAD+ <=> NADP+. ATP + NAD+ <=> ADP + NADP+ (R00104, EC 2.7.1.23). Catalysed by NAD+ kinase: ppnK (A3L02_07520).
  NAD+ <=> Nicotinamide. NAD+ + Histone N6-acetyl-L-lysine + H2O <=> Nicotinamide + Histone-L-lysine + O-Acetyl-ADP-ribose + H+ (R10633, EC 2.3.1.286). Catalysed by NAD-dependent protein deacetylase/lipoamidase: A3L02_05300.
  NAD+ <=> Nicotinamide. NAD+ + Protein N6-acetyl-L-lysine + H2O <=> Nicotinamide + Protein lysine + O-Acetyl-ADP-ribose + H+ (R10634, EC 2.3.1.286). Catalysed by NAD-dependent protein deacetylase/lipoamidase: A3L02_05300.
  dGDP <=> dGTP. dGTP + Pyruvate <=> dGDP + Phosphoenolpyruvate (R01858, EC 2.7.1.40). Catalysed by pyruvate kinase: A3L02_05135.
  dCDP <=> dCMP. ATP + dCMP <=> ADP + dCDP (R01665, EC 2.7.4.25). Catalysed by CMP/dCMP kinase: A3L02_00760.
  4-Methyl-2-oxopentanoate <=> 3-Methylbutanoyl-CoA. 4-Methyl-2-oxopentanoate + CoA + 2 Oxidized ferredoxin <=> 3-Methylbutanoyl-CoA + CO2 + 2 Reduced ferredoxin + H+ (R08566, EC 1.2.7.7). Catalysed by 2-oxoisovalerate ferredoxin oxidoreductase alpha subunit: porA; 2-oxoisovalerate ferredoxin oxidoreductase beta subunit: A3L02_06800; 2-oxoisovalerate ferredoxin oxidoreductase delta subunit: vorD; 2-oxoisovalerate/pyruvate ferredoxin oxidoreductase gamma subunit: A3L02_06815.
  GDP-mannose <=> 2-(alpha-D-Mannosyl)-3-phosphoglycerate. GDP-mannose + 3-Phospho-D-glycerate <=> GDP + 2-(alpha-D-Mannosyl)-3-phosphoglycerate (R05768, EC 2.4.1.217). Catalysed by mannosyl-3-phosphoglycerate synthase: A3L02_00525.
  2-(alpha-D-Mannosyl)-3-phosphoglycerate <=> 2-O-(alpha-D-Mannosyl)-D-glycerate. 2-(alpha-D-Mannosyl)-3-phosphoglycerate + H2O <=> 2-O-(alpha-D-Mannosyl)-D-glycerate + Orthophosphate (R05790, EC 3.1.3.70). Catalysed by mannosyl-3-phosphoglycerate phosphatase: A3L02_00530.
  Formate <=> CO2. Formate + Coenzyme F420 <=> CO2 + Reduced coenzyme F420 (R10797, EC 1.17.98.3). Catalysed by formate dehydrogenase (coenzyme F420) alpha subunit: A3L02_01395.
  Indole <=> L-Tryptophan. L-Serine + Indole <=> L-Tryptophan + H2O (R00674, EC 4.2.1.20). Catalysed by tryptophan synthase alpha chain: A3L02_04655; tryptophan synthase beta chain: A3L02_04660; tryptophan synthase beta chain: A3L02_10000.
  O-Phospho-L-serine <=> L-Serine. ADP + L-Serine <=> AMP + O-Phospho-L-serine (R12342, EC 2.7.1.226). Catalysed by L-serine kinase (ADP): A3L02_04290.
  Thymidine <=> dTMP. ATP + Thymidine <=> ADP + dTMP (R01567, EC 2.7.1.21). Catalysed by thymidine kinase: A3L02_05625.
  Thymidine <=> dTMP. dTMP + H2O <=> Thymidine + Orthophosphate (R01569, EC 3.1.3.5). Catalysed by 5'/3'-nucleotidase: A3L02_02060.
  Biotin <=> Biotinyl-5'-AMP. ATP + Biotin <=> Diphosphate + Biotinyl-5'-AMP (R01074, EC 6.3.4.15). Catalysed by BirA family transcriptional regulator, biotin operon repressor / biotin---[acetyl-CoA-carboxylase] ligase: A3L02_03015.
  Biotinyl-5'-AMP <=> Holo-[carboxylase]. Biotinyl-5'-AMP + Apo-[carboxylase] <=> AMP + Holo-[carboxylase] (R05145, EC 6.3.4.15). Catalysed by BirA family transcriptional regulator, biotin operon repressor / biotin---[acetyl-CoA-carboxylase] ligase: A3L02_03015.
  Starch <=> Dextrin. Starch <=> Dextrin + Maltose (R02112, EC 3.2.1.133). Catalysed by cyclomaltodextrinase / maltogenic alpha-amylase / neopullulanase: A3L02_04155, A3L02_08135.
  Starch <=> Cyclomaltodextrin (R11260, EC 2.4.1.19). Catalysed by cyclomaltodextrin glucanotransferase: A3L02_06140.
  Cyclomaltodextrin <=> Maltodextrin. Cyclomaltodextrin + H2O <=> Maltodextrin (R03122, EC 3.2.1.54). Catalysed by cyclomaltodextrinase / maltogenic alpha-amylase / neopullulanase: A3L02_04155, A3L02_08135.
  Maltodextrin <=> Maltose. Maltodextrin + H2O <=> Maltose (R11262, EC 3.2.1.133). Catalysed by cyclomaltodextrinase / maltogenic alpha-amylase / neopullulanase: A3L02_04155, A3L02_08135.
  Maltose <=> D-Glucose. Amylose + n D-Glucose <=> n Maltose (R05196, EC 2.4.1.25). Catalysed by 4-alpha-glucanotransferase: A3L02_07015.
  S-Adenosyl-L-homocysteine <=> S-Inosyl-L-homocysteine. S-Adenosyl-L-homocysteine + H2O <=> S-Inosyl-L-homocysteine + Ammonia (R00193, EC 3.5.4.28). Catalysed by 5-methylthioadenosine/S-adenosylhomocysteine deaminase: A3L02_03425, A3L02_07355.
  Reduced FMN <=> Prenylated FMNH2. Dimethylallyl phosphate + Reduced FMN <=> Prenylated FMNH2 + Orthophosphate (R11225, EC 2.5.1.129). Catalysed by flavin prenyltransferase: A3L02_04065.
  Molybdoenzyme molybdenum cofactor <=> Guanylyl molybdenum cofactor. Molybdoenzyme molybdenum cofactor + GTP <=> Guanylyl molybdenum cofactor + Diphosphate (R11581, EC 2.7.7.77). Catalysed by molybdenum cofactor guanylyltransferase: A3L02_00475.
  5-Oxoproline <=> L-Glutamate. ATP + 5-Oxoproline + 2 H2O <=> ADP + Orthophosphate + L-Glutamate (R00251, EC 3.5.2.9). Catalysed by 5-oxoprolinase (ATP-hydrolysing) subunit A: A3L02_05000.
  Propanoate <=> Propanoyl-CoA. ATP + Propanoate + CoA <=> ADP + Orthophosphate + Propanoyl-CoA (R00920, EC 6.2.1.13). Catalysed by acetate---CoA ligase (ADP-forming) subunit alpha: A3L02_03660, A3L02_04620, A3L02_07300, A3L02_08600; acetate---CoA ligase (ADP-forming) subunit beta: A3L02_00230, A3L02_03665.
  myo-Inositol 4-phosphate <=> myo-Inositol. myo-Inositol 4-phosphate + H2O <=> myo-Inositol + Orthophosphate (R01186, EC 3.1.3.25). Catalysed by myo-inositol-1(or 4)-monophosphatase: A3L02_04970.
  1D-myo-Inositol 3-phosphate <=> CDP-1L-myo-inositol. CTP + 1D-myo-Inositol 3-phosphate <=> Diphosphate + CDP-1L-myo-inositol (R09669, EC 2.7.7.74). Catalysed by 1L-myo-inositol 1-phosphate cytidylyltransferase / CDP-L-myo-inositol myo-inositolphosphotransferase: A3L02_05685.
  CDP-1L-myo-inositol <=> Bis(1L-myo-inositol)-3,1'-phosphate 1-phosphate. CDP-1L-myo-inositol + 1D-myo-Inositol 3-phosphate <=> CMP + Bis(1L-myo-inositol)-3,1'-phosphate 1-phosphate (R09670, EC 2.7.8.34). Catalysed by 1L-myo-inositol 1-phosphate cytidylyltransferase / CDP-L-myo-inositol myo-inositolphosphotransferase: A3L02_05685.
  Creatinine <=> Creatine. Creatinine + H2O <=> Creatine (R01884, EC 3.5.2.10). Catalysed by creatinine amidohydrolase: A3L02_04650.
  3'-Phosphoadenylyl sulfate <=> Adenylyl sulfate. 3'-Phosphoadenylyl sulfate + H2O <=> Adenylyl sulfate + Orthophosphate (R00508, EC 3.1.3.7). Catalysed by bifunctional oligoribonuclease and PAP phosphatase NrnA: A3L02_09125.
  Lactose <=> alpha-D-Glucose + D-Galactose. Lactose + H2O <=> alpha-D-Glucose + D-Galactose (R01678, EC 3.2.1.23). Catalysed by beta-galactosidase: A3L02_03345, A3L02_03385.
  sn-Glycerol 3-phosphate <=> Glycerol. ATP + Glycerol <=> ADP + sn-Glycerol 3-phosphate (R00847, EC 2.7.1.30). Catalysed by glycerol kinase: A3L02_06465.
  sn-Glycerol 3-phosphate <=> Glycerone phosphate. sn-Glycerol 3-phosphate + FAD <=> Glycerone phosphate + FADH2 (R00848, EC 1.1.5.3). Catalysed by glycerol-3-phosphate dehydrogenase: A3L02_06460.
  [Glycine cleavage system H]-N6-octanoyl-L-lysine <=> Dihydrolipoylprotein (R12691). Catalysed by lipoyl synthase: A3L02_05815.
  D-Glucose 6-phosphate <=> D-Fructose 6-phosphate (R00771, EC 5.3.1.9). Catalysed by glucose-6-phosphate isomerase, archaeal: A3L02_00515.
  D-Glucose 6-phosphate <=> 1D-myo-Inositol 3-phosphate (R07324, EC 5.5.1.4). Catalysed by myo-inositol-1-phosphate synthase: A3L02_05690.
  Lactosylceramide <=> Glucosylceramide. Lactosylceramide + H2O <=> Glucosylceramide + D-Galactose (R03355, EC 3.2.1.23). Catalysed by beta-galactosidase: A3L02_03345, A3L02_03385.
  L-Fuculose 1-phosphate <=> Glycerone phosphate. L-Fuculose 1-phosphate <=> Glycerone phosphate + (S)-Lactaldehyde (R02262, EC 4.1.2.17). Catalysed by L-fuculose-phosphate aldolase: A3L02_07570.
  L-Asparagine <=> L-Aspartate. L-Asparagine + H2O <=> L-Aspartate + Ammonia (R00485, EC 3.5.1.1). Catalysed by L-asparaginase / beta-aspartyl-peptidase: A3L02_05825.
  L-Asparagine <=> L-Aspartate. ATP + L-Aspartate + L-Glutamine + H2O <=> AMP + Diphosphate + L-Asparagine + L-Glutamate (R00578, EC 6.3.5.4). Catalysed by asparagine synthase (glutamine-hydrolysing): A3L02_08505.
  ITP <=> IMP. ITP + H2O <=> IMP + Diphosphate (R00720, EC 3.6.1.66). Catalysed by XTP/dITP diphosphohydrolase: A3L02_07905.
  ITP <=> IDP. ATP + IDP <=> ADP + ITP (R00722, EC 2.7.4.6). Catalysed by nucleoside-diphosphate kinase: A3L02_03300.
  Dolichyl phosphate D-mannose <=> GDP-mannose + Dolichyl phosphate. GDP-mannose + Dolichyl phosphate <=> GDP + Dolichyl phosphate D-mannose (R01009, EC 2.4.1.83). Catalysed by dolichol-phosphate mannosyltransferase: A3L02_06490.
  Cob(I)alamin <=> Cobamide coenzyme. ATP + Cob(I)alamin <=> Triphosphate + Cobamide coenzyme (R01492, EC 2.5.1.17). Catalysed by cob(I)alamin adenosyltransferase: A3L02_04235; cob(I)alamin adenosyltransferase: A3L02_07580.
  Deoxycytidine <=> dCMP. dCMP + H2O <=> Deoxycytidine + Orthophosphate (R01664, EC 3.1.3.5). Catalysed by 5'/3'-nucleotidase: A3L02_02060.
  (R)-S-Lactoylglutathione <=> (R)-Lactate. (R)-S-Lactoylglutathione + H2O <=> Glutathione + (R)-Lactate (R01736, EC 3.1.2.6). Catalysed by hydroxyacylglutathione hydrolase: A3L02_03240.
  Nicotinamide-beta-riboside <=> Nicotinamide D-ribonucleotide. Nicotinamide D-ribonucleotide + H2O <=> Nicotinamide-beta-riboside + Orthophosphate (R02323, EC 3.1.3.5). Catalysed by 5'/3'-nucleotidase: A3L02_02060.
  Nicotinamide D-ribonucleotide <=> NAD+. ATP + Nicotinamide D-ribonucleotide <=> Diphosphate + NAD+ (R00137, EC 2.7.7.1). Catalysed by nicotinamide-nucleotide adenylyltransferase: A3L02_08775.
  Deoxyuridine <=> dUMP. ATP + Deoxyuridine <=> ADP + dUMP (R02099, EC 2.7.1.21). Catalysed by thymidine kinase: A3L02_05625.
  Deoxyuridine <=> dUMP. dUMP + H2O <=> Deoxyuridine + Orthophosphate (R02102, EC 3.1.3.5). Catalysed by 5'/3'-nucleotidase: A3L02_02060.
  Deoxyuridine <=> Uracil. Deoxyuridine + Orthophosphate <=> Uracil + 2-Deoxy-D-ribose 1-phosphate (R02484, EC 2.4.2.3). Catalysed by uridine phosphorylase: A3L02_00110.
  beta-D-Fructose 6-phosphate <=> alpha-D-Glucose 6-phosphate. alpha-D-Glucose 6-phosphate <=> beta-D-Fructose 6-phosphate (R02740, EC 5.3.1.9). Catalysed by glucose-6-phosphate isomerase, archaeal: A3L02_00515.
  2-Deoxy-D-ribose 1-phosphate <=> 2-Deoxy-D-ribose 5-phosphate (R02749, EC 5.4.2.7). Catalysed by phosphopentomutase: A3L02_08100.
  2-Deoxy-D-ribose 5-phosphate <=> D-Glyceraldehyde 3-phosphate. 2-Deoxy-D-ribose 5-phosphate <=> D-Glyceraldehyde 3-phosphate + Acetaldehyde (R01066, EC 4.1.2.4). Catalysed by deoxyribose-phosphate aldolase: A3L02_07875.
  3-Oxoacyl-[acyl-carrier protein] <=> (3R)-3-Hydroxyacyl-[acyl-carrier protein]. (3R)-3-Hydroxyacyl-[acyl-carrier protein] + NADP+ <=> 3-Oxoacyl-[acyl-carrier protein] + NADPH + H+ (R02767, EC 1.1.1.100). Catalysed by 3-oxoacyl-[acyl-carrier protein] reductase: A3L02_03120, A3L02_03830, A3L02_09015.
  XTP <=> Xanthosine 5'-phosphate. XTP + H2O <=> Xanthosine 5'-phosphate + Diphosphate (R02720, EC 3.6.1.66). Catalysed by XTP/dITP diphosphohydrolase: A3L02_07905.
  3'-AMP <=> Adenosine. 3'-AMP + H2O <=> Adenosine + Orthophosphate (R01562, EC 3.1.3.6). Catalysed by 5'/3'-nucleotidase: A3L02_02060.
  3'-UMP <=> Uridine. 3'-UMP + H2O <=> Uridine + Orthophosphate (R01877, EC 3.1.3.6). Catalysed by 5'/3'-nucleotidase: A3L02_02060.
  Carbamate <=> Carbamoyl phosphate. ATP + Carbamate <=> ADP + Carbamoyl phosphate (R01395, EC 2.7.2.2). Catalysed by carbamate kinase: A3L02_06435.
  L-Selenocysteine <=> L-Alanine + Hydrogen selenide. L-Selenocysteine + Reduced acceptor <=> Hydrogen selenide + L-Alanine + Acceptor (R03599, EC 4.4.1.16). Catalysed by cysteine desulfurase / selenocysteine lyase: A3L02_00445.
  Glutaminyl-tRNA <=> L-Glutamyl-tRNA(Gln). Glutaminyl-tRNA + L-Glutamate + Orthophosphate + ADP <=> L-Glutamyl-tRNA(Gln) + L-Glutamine + ATP + H2O (R03905, EC 6.3.5.7). Catalysed by glutamyl-tRNA(Gln) amidotransferase subunit E: A3L02_09340; glutamyl-tRNA(Gln) amidotransferase subunit D: A3L02_09335.
  3'-CMP <=> Cytidine. 3'-CMP + H2O <=> Cytidine + Orthophosphate (R02370, EC 3.1.3.6). Catalysed by 5'/3'-nucleotidase: A3L02_02060.
  L-Selenomethionine <=> Selenomethionyl-tRNA(Met). ATP + L-Selenomethionine + tRNA(Met) <=> AMP + Diphosphate + Selenomethionyl-tRNA(Met) (R04773, EC 6.1.1.10). Catalysed by methionyl-tRNA synthetase: A3L02_02175.
  Guanosine 3'-phosphate <=> Guanosine. Guanosine 3'-phosphate + H2O <=> Guanosine + Orthophosphate (R02148, EC 3.1.3.6). Catalysed by 5'/3'-nucleotidase: A3L02_02060.
  Chloroacetic acid <=> Glycolate. Chloroacetic acid + H2O <=> Glycolate + Hydrochloric acid (R05287, EC 3.8.1.2). Catalysed by 2-haloacid dehalogenase: A3L02_08800.
  (R)-Lipoate <=> Lipoyl-AMP. ATP + (R)-Lipoate <=> Diphosphate + Lipoyl-AMP (R07770, EC 6.3.1.20). Catalysed by lipoate---protein ligase: A3L02_02525, A3L02_07645.
  (R)-Lipoate <=> Enzyme N6-(lipoyl)lysine. ATP + (R)-Lipoate + [Lipoyl-carrier protein]-L-lysine <=> Protein N6-(lipoyl)lysine + AMP + Diphosphate (R11143, EC 6.3.1.20). Catalysed by lipoate---protein ligase: A3L02_02525, A3L02_07645.
  (R)-Lipoate <=> Lipoylprotein. ATP + (R)-Lipoate + Glycine cleavage system H <=> Lipoylprotein + AMP + Diphosphate (R12433, EC 6.3.1.20). Catalysed by lipoate---protein ligase: A3L02_02525, A3L02_07645.
  Dihydrolipoate <=> Dihydrolipoyl-AMP. ATP + Dihydrolipoate <=> Dihydrolipoyl-AMP + Diphosphate (R12434). Catalysed by lipoate---protein ligase: A3L02_02525, A3L02_07645.

## Other genes on the map
  A3L02_06220: V-type ATP synthase subunit A [K02117; EC 7.1.2.2, 7.2.2.1]
  A3L02_06235: V-type ATP synthase subunit E [K02121]
  A3L02_06240: V-type ATP synthase subunit K [K02124]

This pathway is Metabolic pathways - Thermococcus celer.
KEGG pathway tce01100

## Modules complete in this genome
  Tryptophan biosynthesis, chorismate => tryptophan (M00023)
  C10-C20 isoprenoid biosynthesis, bacteria (M00364)
  C10-C20 isoprenoid biosynthesis, archaea (M00365)
  Adenine ribonucleotide biosynthesis, IMP => ADP,ATP (M00049)
  Pyrimidine ribonucleotide biosynthesis, UMP => UDP/UTP,CDP/CTP (M00052)
  Polyamine biosynthesis, arginine => agmatine => putrescine => spermidine (M00133)
  Glycolysis, core module involving three-carbon compounds (M00002)
  Gluconeogenesis, oxaloacetate => fructose-6P (M00003)
  PRPP biosynthesis, ribose-5P => PRPP (M00005)
  Glycolysis (Embden-Meyerhof pathway), glucose => pyruvate (M00001)
  V/A-type ATPase, prokaryotes (M00159)
  Pentose phosphate pathway, archaea, fructose-6P => ribose-5P (M00580)
  Pyruvate oxidation, pyruvate => acetyl-CoA (M00307)
  C5 isoprenoid biosynthesis, mevalonate pathway, archaea (M00849)
  dTDP-L-Rha biosynthesis, Glc-1P => dTDP-L-Rha (M00793)
  Molybdenum cofactor biosynthesis, GTP => molybdenum cofactor (M00880)
  Pentose bisphosphate pathway (nucleoside degradation), archaea, nucleoside/NMP => 3-PGA/glycerone phosphate (M00968)
  UDP-GlcNAc biosynthesis, prokaryotes, Fru-6P => UDP-GlcNAc (M00909)
  Pyridoxal phosphate biosynthesis, R5P + glyceraldehyde-3P + glutamine => pyridoxal-P (M00916)
  Thiamine biosynthesis, archaea, AIR (+ NAD+) => TMP/TPP (M00896)
  UDP-ManNAcA biosynthesis, UDP-GlcNAc => UDP-ManNAcA (M01014)
  GDP-Man biosynthesis, Fru-6P => GDP-Man (M01000)
  Sulfur reduction, sulfur => sulfide (M00986)
